One subsystem of SRR9222049.asm1 (Gibbons-Lab/2021_microbiome_course_data), a genome-scale metabolic model of an organism or community that the file does not name: 28 reactions and 13 genes.
The model file names no subsystems; reactions are grouped by the subsystem or pathway that their identifiers have in BiGG, VMH, KEGG or MetaCyc, so a group may be only a fragment of its pathway.

1. Acetylornithine deacetylase, EC 3.5.1.14, 3.5.1.16
   N2-Acetyl-L-ornithine + H2O -> Acetate + Ornithine  (cytosol)
   Genes: k141_16_24

2. Ornithine carbamoyltransferase, EC 2.1.3.3
   Carbamoyl phosphate + Ornithine <-> L-Citrulline + H+ + Phosphate  (cytosol)
   Genes: k141_50_66

3. Ornithine carbamoyltransferase  catabolic
   L-Citrulline + H+ + Phosphate -> Carbamoyl phosphate + Ornithine  (cytosol)
   Genes: k141_50_66

4. Ornithine cyclodeaminase, EC 4.3.1.12
   Ornithine <-> Ammonium + L-Proline  (cytosol)

5. Argininosuccinate synthase, EC 6.3.4.5
   L-Aspartate + ATP + L-Citrulline -> AMP + N(omega)-(L-Arginino)succinate + H+ + Diphosphate  (cytosol)

6. Argininosuccinate lyase, EC 4.3.2.1
   N(omega)-(L-Arginino)succinate <-> L-Arginine + Fumarate  (cytosol)

7. Arginine racemase
   L-Arginine <-> D-Arginine  (cytosol)
   Genes: k141_16_5

8. L Arginine pyruvate transaminase, EC 2.6.1.84
   L-Arginine + Pyruvate <-> 2-Oxoarginine + L-Alanine  (cytosol)
   Genes: k141_28_176

9. Adenosylmethionine decarboxylase, EC 4.1.1.50
   S-Adenosyl-L-methionine + H+ -> S-Adenosylmethioninamine + CO2  (cytosol)

10. Spermidine synthase, EC 2.5.1.16
   S-Adenosylmethioninamine + Putrescine -> 5-Methylthioadenosine + H+ + Spermidine  (cytosol)

11. Methylthioadenosine nucleosidase, EC 3.2.2.16, 3.2.2.9
   5-Methylthioadenosine + H2O -> 5-Methylthio-D-ribose + Adenine  (cytosol)
   Genes: k141_50_29

12. 5-methylthioribose kinase, EC 2.7.1.100
   5-Methylthio-D-ribose + ATP -> 5-Methylthio-5-deoxy-D-ribose 1-phosphate + ADP + H+  (cytosol)

13. 5-methylthioribose-1-phosphate isomerase, EC 5.3.1.23
   5-Methylthio-5-deoxy-D-ribose 1-phosphate <-> 5-Methylthio-5-deoxy-D-ribulose 1-phosphate  (cytosol)

14. 5-Methylthio-5-deoxy-D-ribulose 1-phosphate dehydratase, EC 4.2.1.109
   5-Methylthio-5-deoxy-D-ribulose 1-phosphate -> 2,3-diketo-5-methylthio-1-phosphopentane + H2O  (cytosol)

15. Carbamoyl-phosphate synthase (glutamine-hydrolysing), EC 6.3.5.5
   2 ATP + L-Glutamine + H2O + Bicarbonate -> 2 ADP + Carbamoyl phosphate + L-Glutamate + 2 H+ + Phosphate  (cytosol)
   Genes: k141_28_204 or k141_28_205 or k141_28_206 or (k141_28_205 and k141_28_206)

16. Glutamate 5-kinase, EC 2.7.2.11
   ATP + L-Glutamate -> ADP + L-Glutamate 5-phosphate  (cytosol)
   Genes: k141_28_132 or k141_28_133

17. Glutamate-5-semialdehyde dehydrogenase, EC 1.2.1.41
   L-Glutamate 5-phosphate + H+ + NADPH -> L-Glutamate 5-semialdehyde + NADP+ + Phosphate  (cytosol)
   Genes: k141_28_133

18. L-glutamate 5-semialdehyde dehydratase (spontaneous)
   L-Glutamate 5-semialdehyde -> 1-Pyrroline-5-carboxylate + H2O + H+  (cytosol)
   Genes: none (spontaneous)

19. Pyrroline-5-carboxylate reductase, EC 1.5.1.2
   1-Pyrroline-5-carboxylate + 2 H+ + NADPH -> NADP+ + L-Proline  (cytosol)
   Genes: k141_28_134

20. Pyrroline-5-carboxylate reductase(nadh), EC 1.5.1.2, 1.5.99.8
   1-Pyrroline-5-carboxylate + 2 H+ + NADH -> NAD+ + L-Proline  (cytosol)
   Genes: k141_28_134

21. Glutamate 5 semialdehyde dehydrogenase, EC 1.2.1.41
   L-Glutamate 5-phosphate + H+ + NADH -> L-Glutamate 5-semialdehyde + NAD+ + Phosphate  (cytosol)
   Genes: k141_28_133

22. Succinate-semialdehyde dehydrogenase (NAD), EC 1.2.1.16, 1.2.1.24
   H2O + NAD+ + Succinic semialdehyde -> 2 H+ + NADH + Succinate  (cytosol)
   Genes: k141_14_8

23. Succinate-semialdehyde dehydrogenase (NADP), EC 1.2.1.16, 1.2.1.79
   H2O + NADP+ + Succinic semialdehyde -> 2 H+ + NADPH + Succinate  (cytosol)
   Genes: k141_14_8

24. L erythro 4 Hydroxyglutamate2 oxoglutarate aminotransferase, EC 2.6.1.23
   2-Oxoglutarate + L erythro 4 Hydroxyglutamate -> 4 Hydroxy 2 oxoglutarate + L-Glutamate  (cytosol)
   Genes: k141_28_176 or k141_38_9

25. L hydroxyproline reductase  NAD, EC 1.5.1.12, 1.5.1.2
   L 1 Pyrroline 3 hydroxy 5 carboxylate + 2 H+ + NADH -> Trans 4 Hydroxy L proline + NAD+  (cytosol)
   Genes: k141_28_134

26. L hydroxyproline reductase  NADP, EC 1.5.1.12, 1.5.1.2
   L 1 Pyrroline 3 hydroxy 5 carboxylate + 2 H+ + NADPH <-> Trans 4 Hydroxy L proline + NADP+  (cytosol)
   Genes: k141_28_134

27. Trans-4-Hydroxy-L-proline:NAD+ 5-oxidoreductase Arginine and proline metabolism EC:1.5.1.2, EC 1.5.1.12
   Trans 4 Hydroxy L proline + NAD+ <-> L 1 Pyrroline 3 hydroxy 5 carboxylate + 2 H+ + NADH  (cytosol)
   Genes: k141_28_134

28. PY5CDHE
   L 1 Pyrroline 3 hydroxy 5 carboxylate + 2 H2O + NADP+ -> L erythro 4 Hydroxyglutamate + H+ + NADPH  (cytosol)

Genes: k141_16_24, k141_16_5, k141_28_176, k141_28_204, k141_28_205, k141_28_206, k141_38_9, k141_28_133, k141_28_132, k141_28_134, k141_50_29, k141_50_66, k141_14_8

Subsystem: Arginine and proline metabolism